One subsystem of AGORA2 Escherichia coli KTE80, a genome-scale metabolic model of Escherichia coli KTE80, version 2.01: 8 reactions and 11 genes.

reaction | equation | compartment | EC | gene rule | PMID
2-Dehydro-3-deoxy-L-arabinonate hydro-lyase | 2-Dehydro-3-deoxy-L-pentonate -> 2,5-Dioxopentanoate + Water | cytosol | 4.2.1.43 | WP_000048190.1 or A1UW_RS20145 | -
L-ascorbate 6-phosphate lactonase | L-ascorbate-6-phosphate + Water -> 3-keto-L-gulonate-6-phosphate + proton | cytosol | 3.1.1.- | A1UW_RS08045 | -
galactarate dehydratase | D-Galactarate -> 5-Dehydro-4-deoxy-D-glucarate + Water | cytosol | 4.2.1.42 | A1UW_RS14200 or (A1UW_RS10585 or WP_001226594.1) | -
5-dehydro-4-deoxyglucarate aldolase | 5-Dehydro-4-deoxy-D-glucarate -> 2-Hydroxy-3-oxopropanoate + Pyruvate | cytosol | 4.1.2.20 | A1UW_RS14210 | -
2-dehydro-3-deoxyglucarate aldolase (EC 4.1.2.20) | 2-Hydroxy-3-oxopropanoate + Pyruvate <-> 2-Dehydro-3-deoxy-D-glucarate | cytosol | 4.1.2.20 | A1UW_RS14210 | -
glucarate dehydratase | D-glucarate(2-) -> 5-Dehydro-4-deoxy-D-glucarate + Water | cytosol | 4.2.1.40 | WP_000211753.1 or A1UW_RS16475 or WP_000098243.1 | -
D-glucarate hydro-lyase | D-glucarate(2-) -> 2-Dehydro-3-deoxy-D-glucarate + Water | cytosol | 4.2.1.40 | WP_000098243.1 or A1UW_RS16475 or WP_000211753.1 | -
L-Gulono-1,4-lactone lactonohydrolase | L-gulono-1,4-lactone + Water <-> L-gulonate + proton | cytosol | - | WP_000635534.1 | -

Genes: WP_000048190.1, A1UW_RS20145, A1UW_RS14210, A1UW_RS08045, A1UW_RS14200, A1UW_RS10585, WP_001226594.1, WP_000211753.1, A1UW_RS16475, WP_000098243.1, WP_000635534.1

Subsystem: Ascorbate and aldarate metabolism